A KEGG organism pathway
Organism: Chlamydia trachomatis RC-L2(s)/46 (Prokaryotes > Bacteria > Chlamydiota > Chlamydia)
Derived from the reference map by orthology, which does not show that the pathway is active here.

[Reaction sequence 1]
(1) Acetyl-[acyl-carrier protein] + Malonyl-[acyl-carrier protein] => Acetoacetyl-[acp]. Acetyl-[acyl-carrier protein] + Malonyl-[acyl-carrier protein] <=> Acetoacetyl-[acp] + CO2 + Acyl-carrier protein (R04355, EC 2.3.1.179). Catalysed by 3-oxoacyl-[acyl-carrier-protein] synthase II: CTRC46_04090.
(2) Acetoacetyl-[acp] <=> (3R)-3-Hydroxybutanoyl-[acyl-carrier protein]. (3R)-3-Hydroxybutanoyl-[acyl-carrier protein] + NADP+ <=> Acetoacetyl-[acp] + NADPH + H+ (R04533, EC 1.1.1.100). Catalysed by 3-oxoacyl-[acyl-carrier protein] reductase: fabG (CTRC46_01225).
(3) (3R)-3-Hydroxybutanoyl-[acyl-carrier protein] <=> But-2-enoyl-[acyl-carrier protein]. (3R)-3-Hydroxybutanoyl-[acyl-carrier protein] <=> But-2-enoyl-[acyl-carrier protein] + H2O (R04428, EC 4.2.1.59). Catalysed by 3-hydroxyacyl-[acyl-carrier-protein] dehydratase: fabZ (CTRC46_02810).
(4) But-2-enoyl-[acyl-carrier protein] <=> Butyryl-[acp]. Butyryl-[acp] + NAD+ <=> But-2-enoyl-[acyl-carrier protein] + NADH + H+ (R04429, EC 1.3.1.9). Catalysed by enoyl-[acyl-carrier protein] reductase I: CTRC46_00540. Alternatively: Butyryl-[acp] + NADP+ <=> But-2-enoyl-[acyl-carrier protein] + NADPH + H+ (R04430, EC 1.3.1.10). Catalysed by enoyl-[acyl-carrier protein] reductase I: CTRC46_00540.
(5) Butyryl-[acp] + Malonyl-[acyl-carrier protein] => 3-Oxohexanoyl-[acp]. Butyryl-[acp] + Malonyl-[acyl-carrier protein] <=> 3-Oxohexanoyl-[acp] + CO2 + Acyl-carrier protein (R04952, EC 2.3.1.179). Catalysed by 3-oxoacyl-[acyl-carrier-protein] synthase II: CTRC46_04090.
(6) 3-Oxohexanoyl-[acp] <=> (3R)-3-Hydroxyhexanoyl-[acyl-carrier protein]. (3R)-3-Hydroxyhexanoyl-[acyl-carrier protein] + NADP+ <=> 3-Oxohexanoyl-[acp] + NADPH + H+ (R04953, EC 1.1.1.100). Catalysed by 3-oxoacyl-[acyl-carrier protein] reductase: fabG.
(7) (3R)-3-Hydroxyhexanoyl-[acyl-carrier protein] <=> trans-Hex-2-enoyl-[acp]. (3R)-3-Hydroxyhexanoyl-[acyl-carrier protein] <=> trans-Hex-2-enoyl-[acp] + H2O (R04954, EC 4.2.1.59). Catalysed by 3-hydroxyacyl-[acyl-carrier-protein] dehydratase: fabZ.
(8) trans-Hex-2-enoyl-[acp] <=> Hexanoyl-[acp]. Hexanoyl-[acp] + NAD+ <=> trans-Hex-2-enoyl-[acp] + NADH + H+ (R04955, EC 1.3.1.9). Catalysed by enoyl-[acyl-carrier protein] reductase I: CTRC46_00540. Alternatively: Hexanoyl-[acp] + NADP+ <=> trans-Hex-2-enoyl-[acp] + NADPH + H+ (R04956, EC 1.3.1.10). Catalysed by enoyl-[acyl-carrier protein] reductase I: CTRC46_00540.
(9) Hexanoyl-[acp] + Malonyl-[acyl-carrier protein] => 3-Oxooctanoyl-[acp]. Hexanoyl-[acp] + Malonyl-[acyl-carrier protein] <=> 3-Oxooctanoyl-[acp] + CO2 + Acyl-carrier protein (R04957, EC 2.3.1.179). Catalysed by 3-oxoacyl-[acyl-carrier-protein] synthase II: CTRC46_04090.
(10) 3-Oxooctanoyl-[acp] <=> (3R)-3-Hydroxyoctanoyl-[acyl-carrier protein]. (3R)-3-Hydroxyoctanoyl-[acyl-carrier protein] + NADP+ <=> 3-Oxooctanoyl-[acp] + NADPH + H+ (R04536, EC 1.1.1.100). Catalysed by 3-oxoacyl-[acyl-carrier protein] reductase: fabG.
(11) (3R)-3-Hydroxyoctanoyl-[acyl-carrier protein] <=> trans-Oct-2-enoyl-[acp]. (3R)-3-Hydroxyoctanoyl-[acyl-carrier protein] <=> trans-Oct-2-enoyl-[acp] + H2O (R04537, EC 4.2.1.59). Catalysed by 3-hydroxyacyl-[acyl-carrier-protein] dehydratase: fabZ.
(12) trans-Oct-2-enoyl-[acp] <=> Octanoyl-[acp]. Octanoyl-[acp] + NAD+ <=> trans-Oct-2-enoyl-[acp] + NADH + H+ (R04958, EC 1.3.1.9). Catalysed by enoyl-[acyl-carrier protein] reductase I: CTRC46_00540. Alternatively: Octanoyl-[acp] + NADP+ <=> trans-Oct-2-enoyl-[acp] + NADPH + H+ (R04959, EC 1.3.1.10). Catalysed by enoyl-[acyl-carrier protein] reductase I: CTRC46_00540.
(13) Octanoyl-[acp] + Malonyl-[acyl-carrier protein] => 3-Oxodecanoyl-[acp]. Octanoyl-[acp] + Malonyl-[acyl-carrier protein] <=> 3-Oxodecanoyl-[acp] + CO2 + Acyl-carrier protein (R04960, EC 2.3.1.179). Catalysed by 3-oxoacyl-[acyl-carrier-protein] synthase II: CTRC46_04090.
(14) 3-Oxodecanoyl-[acp] <=> (3R)-3-Hydroxydecanoyl-[acyl-carrier protein]. (3R)-3-Hydroxydecanoyl-[acyl-carrier protein] + NADP+ <=> 3-Oxodecanoyl-[acp] + NADPH (R04534, EC 1.1.1.100). Catalysed by 3-oxoacyl-[acyl-carrier protein] reductase: fabG.
(15) (3R)-3-Hydroxydecanoyl-[acyl-carrier protein] <=> trans-Dec-2-enoyl-[acp]. (3R)-3-Hydroxydecanoyl-[acyl-carrier protein] <=> trans-Dec-2-enoyl-[acp] + H2O (R04535, EC 4.2.1.59). Catalysed by 3-hydroxyacyl-[acyl-carrier-protein] dehydratase: fabZ.
(16) trans-Dec-2-enoyl-[acp] <=> Decanoyl-[acp]. Decanoyl-[acp] + NAD+ <=> trans-Dec-2-enoyl-[acp] + NADH + H+ (R04961, EC 1.3.1.9). Catalysed by enoyl-[acyl-carrier protein] reductase I: CTRC46_00540. Alternatively: Decanoyl-[acp] + NADP+ <=> trans-Dec-2-enoyl-[acp] + NADPH + H+ (R04962, EC 1.3.1.10). Catalysed by enoyl-[acyl-carrier protein] reductase I: CTRC46_00540.
(17) Decanoyl-[acp] + Malonyl-[acyl-carrier protein] => 3-Oxododecanoyl-[acp]. Decanoyl-[acp] + Malonyl-[acyl-carrier protein] <=> 3-Oxododecanoyl-[acp] + CO2 + Acyl-carrier protein (R04963, EC 2.3.1.179). Catalysed by 3-oxoacyl-[acyl-carrier-protein] synthase II: CTRC46_04090.
(18) 3-Oxododecanoyl-[acp] <=> (3R)-3-Hydroxydodecanoyl-[acyl-carrier protein]. (3R)-3-Hydroxydodecanoyl-[acyl-carrier protein] + NADP+ <=> 3-Oxododecanoyl-[acp] + NADPH + H+ (R04964, EC 1.1.1.100). Catalysed by 3-oxoacyl-[acyl-carrier protein] reductase: fabG.
(19) (3R)-3-Hydroxydodecanoyl-[acyl-carrier protein] <=> trans-Dodec-2-enoyl-[acp]. (3R)-3-Hydroxydodecanoyl-[acyl-carrier protein] <=> trans-Dodec-2-enoyl-[acp] + H2O (R04965, EC 4.2.1.59). Catalysed by 3-hydroxyacyl-[acyl-carrier-protein] dehydratase: fabZ.
(20) trans-Dodec-2-enoyl-[acp] <=> Dodecanoyl-[acyl-carrier protein]. Dodecanoyl-[acyl-carrier protein] + NAD+ <=> trans-Dodec-2-enoyl-[acp] + NADH + H+ (R04724, EC 1.3.1.9). Catalysed by enoyl-[acyl-carrier protein] reductase I: CTRC46_00540. Alternatively: Dodecanoyl-[acyl-carrier protein] + NADP+ <=> trans-Dodec-2-enoyl-[acp] + NADPH + H+ (R04725, EC 1.3.1.10). Catalysed by enoyl-[acyl-carrier protein] reductase I: CTRC46_00540.
(21) Dodecanoyl-[acyl-carrier protein] + Malonyl-[acyl-carrier protein] => 3-Oxotetradecanoyl-[acp]. Dodecanoyl-[acyl-carrier protein] + Malonyl-[acyl-carrier protein] <=> 3-Oxotetradecanoyl-[acp] + CO2 + Acyl-carrier protein (R04726, EC 2.3.1.179). Catalysed by 3-oxoacyl-[acyl-carrier-protein] synthase II: CTRC46_04090.
(22) 3-Oxotetradecanoyl-[acp] <=> (3R)-3-Hydroxytetradecanoyl-[acyl-carrier protein]. (3R)-3-Hydroxytetradecanoyl-[acyl-carrier protein] + NADP+ <=> 3-Oxotetradecanoyl-[acp] + NADPH + H+ (R04566, EC 1.1.1.100). Catalysed by 3-oxoacyl-[acyl-carrier protein] reductase: fabG.
(23) (3R)-3-Hydroxytetradecanoyl-[acyl-carrier protein] <=> trans-Tetradec-2-enoyl-[acp]. (3R)-3-Hydroxytetradecanoyl-[acyl-carrier protein] <=> trans-Tetradec-2-enoyl-[acp] + H2O (R04568, EC 4.2.1.59). Catalysed by 3-hydroxyacyl-[acyl-carrier-protein] dehydratase: fabZ.
(24) trans-Tetradec-2-enoyl-[acp] <=> Tetradecanoyl-[acp]. Tetradecanoyl-[acp] + NAD+ <=> trans-Tetradec-2-enoyl-[acp] + NADH + H+ (R04966, EC 1.3.1.9). Catalysed by enoyl-[acyl-carrier protein] reductase I: CTRC46_00540. Alternatively: Tetradecanoyl-[acp] + NADP+ <=> trans-Tetradec-2-enoyl-[acp] + NADPH + H+ (R04967, EC 1.3.1.10). Catalysed by enoyl-[acyl-carrier protein] reductase I: CTRC46_00540.
(25) Tetradecanoyl-[acp] + Malonyl-[acyl-carrier protein] => 3-Oxohexadecanoyl-[acp]. Tetradecanoyl-[acp] + Malonyl-[acyl-carrier protein] <=> 3-Oxohexadecanoyl-[acp] + CO2 + Acyl-carrier protein (R04968, EC 2.3.1.179). Catalysed by 3-oxoacyl-[acyl-carrier-protein] synthase II: CTRC46_04090.
(26) 3-Oxohexadecanoyl-[acp] <=> (3R)-3-Hydroxypalmitoyl-[acyl-carrier protein]. (3R)-3-Hydroxypalmitoyl-[acyl-carrier protein] + NADP+ <=> 3-Oxohexadecanoyl-[acp] + NADPH + H+ (R04543, EC 1.1.1.100). Catalysed by 3-oxoacyl-[acyl-carrier protein] reductase: fabG.
(27) (3R)-3-Hydroxypalmitoyl-[acyl-carrier protein] <=> trans-Hexadec-2-enoyl-[acp]. (3R)-3-Hydroxypalmitoyl-[acyl-carrier protein] <=> trans-Hexadec-2-enoyl-[acp] + H2O (R04544, EC 4.2.1.59). Catalysed by 3-hydroxyacyl-[acyl-carrier-protein] dehydratase: fabZ.
(28) trans-Hexadec-2-enoyl-[acp] <=> Hexadecanoyl-[acp]. Hexadecanoyl-[acp] + NAD+ <=> trans-Hexadec-2-enoyl-[acp] + NADH + H+ (R04969, EC 1.3.1.9). Catalysed by enoyl-[acyl-carrier protein] reductase I: CTRC46_00540. Alternatively: Hexadecanoyl-[acp] + NADP+ <=> trans-Hexadec-2-enoyl-[acp] + NADPH + H+ (R04970, EC 1.3.1.10). Catalysed by enoyl-[acyl-carrier protein] reductase I: CTRC46_00540.

[Reaction sequence 2 (genes listed for only part of it)]
(1) Acetyl-CoA <=> Malonyl-CoA. ATP + Acetyl-CoA + HCO3- <=> ADP + Orthophosphate + Malonyl-CoA (R00742, EC 6.4.1.2). Catalysed by acetyl-CoA carboxylase, biotin carboxylase subunit: CTRC46_00650; acetyl-CoA carboxylase carboxyl transferase subunit alpha: CTRC46_01365; acetyl-CoA carboxylase carboxyl transferase subunit beta: CTRC46_01510; acetyl-CoA carboxylase biotin carboxyl carrier protein: CTRC46_00645.
(2) Malonyl-CoA => Malonyl-[acyl-carrier protein]. Malonyl-CoA + Acyl-carrier protein <=> CoA + Malonyl-[acyl-carrier protein] (R01626, EC 2.3.1.39). Catalysed by [acyl-carrier-protein] S-malonyltransferase: CTRC46_01230.
(3) From the substrate of step 1: Acetyl-CoA => Acetyl-[acyl-carrier protein]. Reaction R01624. No gene is listed for this step.
(4) Acetyl-[acyl-carrier protein] + Malonyl-[acyl-carrier protein] => Acetoacetyl-[acp]. Reaction R04355 (CTRC46_04090), as in step 1 of reaction sequence 1.
- Alternative to steps 3-4: Acetyl-CoA + Malonyl-[acyl-carrier protein] => Acetoacetyl-[acp]. Acetyl-CoA + Malonyl-[acyl-carrier protein] <=> Acetoacetyl-[acp] + CoA + CO2 (R10707, EC 2.3.1.180). Catalysed by 3-oxoacyl-[acyl-carrier-protein] synthase III: CTRC46_01235.

[Further reactions]
- Acyl-[acyl-carrier protein] + Malonyl-[acyl-carrier protein] => 3-Oxoacyl-[acyl-carrier protein]. Acyl-[acyl-carrier protein] + Malonyl-[acyl-carrier protein] <=> 3-Oxoacyl-[acyl-carrier protein] + CO2 + Acyl-carrier protein (R02768, EC 2.3.1.179). Catalysed by 3-oxoacyl-[acyl-carrier-protein] synthase II: CTRC46_04090.
- 3-Oxoacyl-[acyl-carrier protein] <=> (3R)-3-Hydroxyacyl-[acyl-carrier protein]. (3R)-3-Hydroxyacyl-[acyl-carrier protein] + NADP+ <=> 3-Oxoacyl-[acyl-carrier protein] + NADPH + H+ (R02767, EC 1.1.1.100). Catalysed by 3-oxoacyl-[acyl-carrier protein] reductase: fabG.
- (3R)-3-Hydroxyacyl-[acyl-carrier protein] <=> trans-2,3-Dehydroacyl-[acyl-carrier protein]. (3R)-3-Hydroxyacyl-[acyl-carrier protein] <=> trans-2,3-Dehydroacyl-[acyl-carrier protein] + H2O (R10208, EC 4.2.1.59). Catalysed by 3-hydroxyacyl-[acyl-carrier-protein] dehydratase: fabZ.
- trans-2,3-Dehydroacyl-[acyl-carrier protein] <=> Acyl-[acyl-carrier protein]. Acyl-[acyl-carrier protein] + NAD+ <=> trans-2,3-Dehydroacyl-[acyl-carrier protein] + NADH + H+ (R01403, EC 1.3.1.9). Catalysed by enoyl-[acyl-carrier protein] reductase I: CTRC46_00540.
- trans-2,3-Dehydroacyl-[acyl-carrier protein] <=> Acyl-[acyl-carrier protein]. Acyl-[acyl-carrier protein] + NADP+ <=> trans-2,3-Dehydroacyl-[acyl-carrier protein] + NADPH + H+ (R01404, EC 1.3.1.10). Catalysed by enoyl-[acyl-carrier protein] reductase I: CTRC46_00540.
- Hexadecanoyl-[acp] + Malonyl-[acyl-carrier protein] => 3-Oxostearoyl-[acp]. Hexadecanoyl-[acp] + Malonyl-[acyl-carrier protein] <=> 3-Oxostearoyl-[acp] + Acyl-carrier protein + CO2 (R07762, EC 2.3.1.179). Catalysed by 3-oxoacyl-[acyl-carrier-protein] synthase II: CTRC46_04090.
- 3-Oxostearoyl-[acp] <=> (3R)-3-Hydroxyoctadecanoyl-[acyl-carrier protein]. 3-Oxostearoyl-[acp] + NADPH + H+ <=> (3R)-3-Hydroxyoctadecanoyl-[acyl-carrier protein] + NADP+ (R07763, EC 1.1.1.100). Catalysed by 3-oxoacyl-[acyl-carrier protein] reductase: fabG.
- (3R)-3-Hydroxyoctadecanoyl-[acyl-carrier protein] <=> (2E)-Octadecenoyl-[acp]. (3R)-3-Hydroxyoctadecanoyl-[acyl-carrier protein] <=> (2E)-Octadecenoyl-[acp] + H2O (R07764, EC 2.3.1.-, 4.2.1.-). Catalysed by 3-hydroxyacyl-[acyl-carrier-protein] dehydratase: fabZ.
- (2E)-Octadecenoyl-[acp] <=> Octadecanoyl-[acyl-carrier protein]. (2E)-Octadecenoyl-[acp] + NADH + H+ <=> Octadecanoyl-[acyl-carrier protein] + NAD+ (R07765, EC 1.3.1.9). Catalysed by enoyl-[acyl-carrier protein] reductase I: CTRC46_00540.

[Other genes on the map]
- acpP (CTRC46_01220): acyl carrier protein [K02078]

Name of this pathway: Fatty acid biosynthesis - Chlamydia trachomatis RC-L2(s)/46
KEGG pathway ctry00061
Class: Metabolism > Lipid metabolism

[Modules complete in this genome]
- Fatty acid biosynthesis, initiation (M00082)
- Fatty acid biosynthesis, elongation (M00083)
